A KEGG organism pathway
Organism: Enterobacter sp. Crenshaw (Prokaryotes > Bacteria > Enterobacteria > Enterobacter)
Derived from the reference map by orthology, which does not show that the pathway is active here.
Only part of this genome's gene assignments is listed here.

## Reactions
L-Aspartate => L-Asparagine. ATP + L-Aspartate + Ammonia <=> AMP + Diphosphate + L-Asparagine (R00483, EC 6.3.1.1). Catalysed by aspartate--ammonia ligase: asnA (NWV12_21915).
L-Asparagine => L-Aspartate. L-Asparagine + H2O <=> L-Aspartate + Ammonia (R00485, EC 3.5.1.1). Catalysed by L-asparaginase: ansA (NWV12_08710); L-asparaginase / beta-aspartyl-peptidase: iaaA (NWV12_06635).
Dhurrin => (S)-4-Hydroxymandelonitrile. Dhurrin + H2O <=> (S)-4-Hydroxymandelonitrile + beta-D-Glucose (R10035, EC 3.2.1.21). Catalysed by beta-glucosidase: bglX (NWV12_14800).
Prunasin => Mandelonitrile. Prunasin + H2O <=> Mandelonitrile + D-Glucose (R02558, EC 3.2.1.21). Catalysed by beta-glucosidase: bglX.
Amygdalin => Prunasin. Prunasin + D-Glucose <=> Amygdalin + H2O (R02985, EC 3.2.1.21). Catalysed by beta-glucosidase: bglX.
Lotaustralin => (2R)-2-Hydroxy-2-methylbutanenitrile. Lotaustralin + H2O <=> (2R)-2-Hydroxy-2-methylbutanenitrile + beta-D-Glucose (R10039, EC 3.2.1.21). Catalysed by beta-glucosidase: bglX.
Linamarin => Acetone cyanohydrin. Linamarin + H2O <=> Acetone cyanohydrin + beta-D-Glucose (R10040, EC 3.2.1.21). Catalysed by beta-glucosidase: bglX.

This pathway is Cyanoamino acid metabolism - Enterobacter sp. Crenshaw.
KEGG pathway entc00460
Class: Metabolism > Metabolism of other amino acids
